Inositol phosphate metabolism in Clostridium botulinum Ba4 str. 657
Subsystem of 515621.3 (emmamglass/PATHGENN), a genome-scale metabolic model of Clostridium botulinum Ba4 str. 657. It holds 4 reactions and 3 genes.
The model file names no subsystems; reactions are grouped by the subsystem or pathway that their identifiers have in BiGG, VMH, KEGG or MetaCyc, so a group may be only a fragment of its pathway.
Gene identifiers with a prefix, such as arf:AR1Y2_2785, appear to be sequence matches in KEGG and can belong to other species.

1. D-Chiro-Inositol:Nad+ Oxidoreductase (rxn16798_c), EC 1.1.1.18, 1.1.1.369
   (+)-chiro-inositol + NAD ⇌ (2R,3R,4S,5S,6R)-2,3,4,5,6-pentahydroxycyclohexanone + NADH + H+  (cytosol)
   Genes: arf:AR1Y2_2785

2. scyllo-inositol:NADP+ oxidoreductase (rxn16801_c), EC 1.1.1.-, 1.1.1.371
   scyllo-Inositol + NADP ⇌ NADPH + H+ + 2-Inosose  (cytosol)
   Genes: cbi:CLJ_B2208

3. 1D-myo-Inositol 1-phosphate phosphohydrolase (rxn30897_c), EC 3.1.3.25
   Inositol 1-phosphate + H2O → Phosphate + L-Inositol  (cytosol)
   Genes: top:TOPB45_0628

4. 1D-myo-Inositol 4-phosphate phosphohydrolase (rxn28169_c), EC 3.1.3.25
   Inositol 4-phosphate + H2O → Phosphate + L-Inositol  (cytosol)
   Genes: top:TOPB45_0628